One subsystem of AGORA 1.03 Clostridium butyricum E4 str. BoNT E BL5262, a genome-scale metabolic model of Clostridium butyricum E4 str. BoNT E BL5262: 16 reactions and 7 genes.

- FADH2 + Ubiquinone-8 ⇌ FAD + Ubiquinol-8 in the cytosol. succinate dehyrdogenase, no gene assigned.
- Citrate ⇌ Isocitrate in the cytosol. Aconitase (EC 4.2.1.3), encoded by g.2662.peg.3534.
- cis-Aconitate + H2O ⇌ Isocitrate in the cytosol. aconitase (half-reaction B, Isocitrate hydro-lyase) (EC 4.2.1.3), encoded by unknown gene and g.2662.peg.3534.
- Isocitrate + NADP+ → 2-Oxoglutarate + CO2 + NADPH in the cytosol. Isocitrate Dehydrogenase (NADP), encoded by g.2662.peg.2142.
- Citrate ⇌ cis-Aconitate + H2O in the cytosol. aconitase (half-reaction A, Citrate hydro-lyase) (EC 4.2.1.3), encoded by unknown gene and g.2662.peg.3534.
- Acetyl-CoA + H2O + Oxaloacetate → Citrate + CoA + H+ in the cytosol. citrate synthase (EC 2.3.3.1, 2.3.3.16, 2.3.3.3), no gene assigned.
- Fumarate + Menaquinol 8 → Menaquinone 8 + Succinate in the cytosol. fumarate reductase, no gene assigned.
- FAD + Succinate ⇌ FADH2 + Fumarate in the cytosol. succinate dehydrogenase (EC 1.3.5.1), no gene assigned.
- 2-Demethylmenaquinol 8 + Fumarate → 2-Demethylmenaquinone 8 + Succinate in the cytosol. fumarate reductase (EC 1.3.99.1), no gene assigned.
- Ubiquinone-8 + Succinate → Fumarate + Ubiquinol-8 in the cytosol. succinate dehydrogenase (irreversible), no gene assigned.
- Fumarate + Ubiquinol-8 → Ubiquinone-8 + Succinate in the cytosol. fumarate reductase, no gene assigned.
- Fumarate + H2O ⇌ (S)-malate(2-) in the cytosol. Fumarase (EC 4.2.1.2), encoded by g.2662.peg.165 or g.2662.peg.5.
- (S)-malate(2-) + NAD+ ⇌ H+ + NADH + Oxaloacetate in the cytosol. Malate Dehydrogenase (EC 1.1.1.299, 1.1.1.37), no gene assigned.
- ATP + Oxaloacetate ⇌ ADP + CO2 + Phosphoenolpyruvate in the cytosol. phosphoenolpyruvate carboxykinase, encoded by g.2662.peg.2622.
- (S)-malate(2-) + NAD+ → CO2 + NADH + pyruvate in the cytosol. malic enzyme (NAD) (EC 1.1.1.38, 1.1.1.39), encoded by g.2662.peg.1078.
- ATP + Bicarbonate + pyruvate → ADP + H+ + Oxaloacetate + phosphate in the cytosol. pyruvate carboxylase (EC 6.4.1.1), encoded by g.2662.peg.366.

Subsystem: Citric acid cycle